2420309.3 (emmamglass/PATHGENN): Methane metabolism
Organism: Streptococcus sp. FDAARGOS_521
7 reactions and 7 genes.
The model file names no subsystems; reactions are grouped by the subsystem or pathway that their identifiers have in BiGG, VMH, KEGG or MetaCyc, so a group may be only a fragment of its pathway.
The model names genes by KEGG entries, such as msj:MSSAC_0660. These are probably homologs, not this organism's own genes.

- 7,8-didemethyl-8-hydroxy-5-deazariboflavin + lactyl-(2)-diphospho-(5')-guanosine → 10-[(2S,3S,4R)-5-{[(1S)-1-carboxylatoethyl phosphonato]oxy}-2,3,4-trihydroxypentyl]-8-hydroxy- 2,4-dioxo-2H,3H,4H,10H-pyrimido[4,5-b]quinolin-3-ide + H+ + GMP in the cytosol. (2S)-Lactyl-2-Diphospho-5'-Guanosine:7,8-Didemethyl-8-Hydroxy-5-Deazariboflavin Lactylphosphotransferase (EC 2.7.8.28), encoded by msj:MSSAC_0660.
- D-arabino-6-Phospho-hex-3-ulose ⇌ D-fructose-6-phosphate in the cytosol. D-Arabino-Hex-3-Ulose-6-Phosphate Isomerase (EC 5.3.1.27), encoded by mst:Msp_0247.
- ATP + D-fructose-6-phosphate ⇌ D-fructose-1,6-bisphosphate + ADP + H+ in the cytosol. Phosphofructokinase (EC 2.7.1.11), encoded by sag:SAG0940.
- H2O + D-fructose-1,6-bisphosphate ⇌ Phosphate + D-fructose-6-phosphate in the cytosol. Fructose-1,6-Bisphosphatase, Putative / D-Fructose-1,6-Bisphosphate 1-Phosphohydrolase, Putative / Fbpase, Putative (EC 3.1.3.11), encoded by sag:SAG0516.
- Glycerone-phosphate + Glyceraldehyde3-phosphate ⇌ D-fructose-1,6-bisphosphate in the cytosol. Fructose-Bisphosphate Aldolase, Putative (EC 4.1.2.13), encoded by sag:SAG0127.
- H4MPT + L-Serine ⇌ 5,10-Methylenetetrahydromethanopterin + H2O + Glycine in the cytosol. 5,10-methylenetetrahydromethanopterin:glycine hydroxymethyltransferase (EC 2.1.2.-, 2.1.2.1), encoded by sag:SAG1074.
- Formylmethanofuran + H2O ⇌ Methanofuran + Formate in the cytosol. rxn07849 (EC 1.2.99.5), encoded by mhi:Mhar_0798.